AGORA2 Acidaminococcus sp D21: Terpenoid backbone biosynthesis
Organism: Acidaminococcus sp D21
7 reactions and 7 genes.

1. 1-deoxy-D-xylulose 5-phosphate synthase (DXPS), EC 4.1.3.37
   Glyceraldehyde 3-phosphate + H+ + Pyruvate -> CO2 + 1-deoxy-D-xylulose 5-phosphate  (cytosol)
   Genes: 563191.3.826.peg

2. 1-deoxy-D-xylulose reductoisomerase, reversible (DXPRIr), EC 1.1.1.267
   1-deoxy-D-xylulose 5-phosphate + H+ + NADPH <-> 2-C-methyl-D-erythritol 4-phosphate + NADP+  (cytosol)
   Genes: 563191.3.peg.1349

3. 2-C-methyl-D-erythritol 4-phosphate cytidylyltransferase (MEPCT), EC 2.7.7.60
   2-C-methyl-D-erythritol 4-phosphate + CTP + H+ -> 4-(cytidine 5-diphospho)-2-C-methyl-D-erythritol + Diphosphate  (cytosol)
   Genes: 563191.3.peg.1508 and 563191.3.peg.1512

4. 4-(cytidine 5-diphospho)-2-C-methyl-D-erythritol kinase (CDPMEK), EC 2.7.1.148
   4-(cytidine 5-diphospho)-2-C-methyl-D-erythritol + ATP -> 2-phospho-4-(cytidine 5-diphospho)-2-C-methyl-D-erythritol + ADP + H+  (cytosol)
   Genes: 563191.3.peg.1074

5. 2-C-methyl-D-erythritol 2,4-cyclodiphosphate synthase (MECDPS), EC 4.6.1.12
   2-phospho-4-(cytidine 5-diphospho)-2-C-methyl-D-erythritol -> 2-C-methyl-D-erythritol 2,4-cyclodiphosphate + CMP  (cytosol)
   Genes: 563191.3.peg.1812

6. 2C-methyl-D-erythritol 2,4 cyclodiphosphate dehydratase (MECDPDH2), EC 1.17.7.1
   2-C-methyl-D-erythritol 2,4-cyclodiphosphate + NADH -> 1-hydroxy-2-methyl-2-(E)-butenyl 4-diphosphate + H2O + NAD+  (cytosol)
   Genes: 563191.3.peg.1347

7. 4-hydroxy-3-methylbut-2-enyl diphosphate reductase (NADP), reversible (DMPPS2r), EC 1.17.1.2
   1-hydroxy-2-methyl-2-(E)-butenyl 4-diphosphate + H+ + NADPH <-> Dimethylallyl diphosphate + H2O + NADP+  (cytosol)

Genes: 563191.3.peg.1074, 563191.3.peg.1349, 563191.3.826.peg, 563191.3.peg.1347, 563191.3.peg.1812, 563191.3.peg.1508, 563191.3.peg.1512